alpha-Linolenic acid metabolism in Staphylococcus aureus (strain JH1)
Subsystem of Path2Models BMID000000140843, a genome-scale metabolic model of Staphylococcus aureus (strain JH1). It holds 3 reactions and 1 gene.
The model assigns no subsystems; reactions are grouped by the KEGG pathway of their KEGG reaction, so a group may be only a fragment of its pathway. Arrows are two-way because the pipeline did not curate directions.

1. R07899, EC 2.3.1.16
   CoA + OPC4-3-ketoacyl-CoA <-> acetyl-CoA(4-) + jasmonoyl-CoA  (intracellular)
   Genes: SaurJH1_0221

2. R07895, EC 2.3.1.16
   CoA + OPC6-3-ketoacyl-CoA <-> acetyl-CoA(4-) + OPC4-CoA  (intracellular)
   Genes: SaurJH1_0221

3. R07891, EC 2.3.1.16
   CoA + OPC8-3-ketoacyl-CoA <-> acetyl-CoA(4-) + OPC6-CoA  (intracellular)
   Genes: SaurJH1_0221